ecModel_batch (SysBioChalmers/EnzymeConstrained_humanModels): Leukotriene metabolism (part 1 of 11)
Organism: Homo sapiens
2107 reactions and 220 genes.

1. HMR_1287, EC 1.14.13.34
   H+ + leukotriene E4 + NADPH + O2 → 20-hydroxy-LTE4 + H2O + NADP+  (peroxisome)

2. (arm)
   20-hydroxy-LTE4 + NAD+ → pmet_HMR_1288  (peroxisome)
   Genes: ADHFE1 or ADH6 or ADH1A or ADH7 or ADH1B or ADH5 or ADH4 or ADH1C

3. (No1)
   0.0064977 prot_Q8IWW8 [extracellular] + pmet_HMR_1288 [peroxisome] → 20-oxo-LTE4 [peroxisome] + H+ [peroxisome] + NADH [peroxisome]
   Genes: ADHFE1

4. (arm)
   20-oxo-LTE4 + H2O + NAD+ → pmet_HMR_1289  (peroxisome)
   Genes: ALDH3A2 or ALDH2 or ALDH1B1 or ALDH9A1 or ALDH7A1

5. (No1)
   7.9365e-05 prot_P51648 [extracellular] + pmet_HMR_1289 [peroxisome] → 20-COOH-LTE4 [peroxisome] + 2 H+ [peroxisome] + NADH [peroxisome]
   Genes: ALDH3A2

6. (reversible) (arm)
   20-COOH-LTE4 + ATP + CoA → pmet_HMR_1290_REV  (peroxisome)
   Genes: ACSL4 or ACSBG1 or ACSL3 or ACSBG2 or SLC27A2 or ACSL1 or ACSL6 or ACSL5 or MEIKIN

7. (reversible) (No1)
   0.0095785 prot_O60488 [extracellular] + pmet_HMR_1290_REV [peroxisome] → 20-COOH-LTE4-CoA [peroxisome] + AMP [peroxisome] + PPi [peroxisome]
   Genes: ACSL4

8. (arm)
   20-COOH-LTE4-CoA + AMP + PPi → pmet_HMR_1290  (peroxisome)
   Genes: ACSL4 or ACSBG1 or ACSL3 or ACSBG2 or SLC27A2 or ACSL1 or ACSL6 or ACSL5 or MEIKIN

9. (No1)
   0.00023148 prot_O60488 [extracellular] + pmet_HMR_1290 [peroxisome] → 20-COOH-LTE4 [peroxisome] + ATP [peroxisome] + CoA [peroxisome]
   Genes: ACSL4

10. (No2)
   0.00023148 prot_Q96GR2 [extracellular] + pmet_HMR_1290 [peroxisome] → 20-COOH-LTE4 [peroxisome] + ATP [peroxisome] + CoA [peroxisome]
   Genes: ACSBG1

11. (No3)
   0.00023148 prot_O95573 [extracellular] + pmet_HMR_1290 [peroxisome] → 20-COOH-LTE4 [peroxisome] + ATP [peroxisome] + CoA [peroxisome]
   Genes: ACSL3

12. (No4)
   0.00023148 prot_Q5FVE4 [extracellular] + pmet_HMR_1290 [peroxisome] → 20-COOH-LTE4 [peroxisome] + ATP [peroxisome] + CoA [peroxisome]
   Genes: ACSBG2

13. (No5)
   0.00023148 prot_O14975 [extracellular] + pmet_HMR_1290 [peroxisome] → 20-COOH-LTE4 [peroxisome] + ATP [peroxisome] + CoA [peroxisome]
   Genes: SLC27A2

14. (No6)
   0.00023148 prot_P33121 [extracellular] + pmet_HMR_1290 [peroxisome] → 20-COOH-LTE4 [peroxisome] + ATP [peroxisome] + CoA [peroxisome]
   Genes: ACSL1

15. (No7)
   0.00023148 prot_Q9UKU0 [extracellular] + pmet_HMR_1290 [peroxisome] → 20-COOH-LTE4 [peroxisome] + ATP [peroxisome] + CoA [peroxisome]
   Genes: ACSL6

16. (No8)
   0.00023148 prot_Q9ULC5 [extracellular] + pmet_HMR_1290 [peroxisome] → 20-COOH-LTE4 [peroxisome] + ATP [peroxisome] + CoA [peroxisome]
   Genes: ACSL5

17. (No9)
   0.00023148 prot_A0A087WXM9 [extracellular] + pmet_HMR_1290 [peroxisome] → 20-COOH-LTE4 [peroxisome] + ATP [peroxisome] + CoA [peroxisome]
   Genes: MEIKIN

18. (arm)
   20-COOH-LTE4-CoA + O2 → pmet_HMR_1291  (peroxisome)
   Genes: ACOX3 or ACOX1

19. (No1)
   12.8601 prot_O15254 [extracellular] + pmet_HMR_1291 [peroxisome] → (18E)-20-oxo-20-CoA-LTE4 [peroxisome] + H2O2 [peroxisome]
   Genes: ACOX3

20. (No1)
   (18E)-20-oxo-20-CoA-LTE4 [peroxisome] + H2O [peroxisome] + 1.5288e-07 prot_P40939 [extracellular] + 1.5288e-07 prot_Q08426 [extracellular] + 1.5288e-07 prot_O75521 [extracellular] + 1.5288e-07 prot_P42126 [extracellular] → 18(R)-hydroxy-20-oxo-20-CoA-LTE4 [peroxisome]
   Genes: HADHA and EHHADH and ECI1 and ECI2

21. (No1)
   18(R)-hydroxy-20-oxo-20-CoA-LTE4 [peroxisome] + NAD+ [peroxisome] + 1.5288e-07 prot_Q08426 [extracellular] + 1.5288e-07 prot_P09110 [extracellular] + 1.5288e-07 prot_P51659 [extracellular] → 20-COOH-18-oxo-LTE4-CoA [peroxisome] + H+ [peroxisome] + NADH [peroxisome]
   Genes: ACAA1 and EHHADH and HSD17B4

22. (No1)
   20-COOH-18-oxo-LTE4-CoA [peroxisome] + CoA [peroxisome] + 1.8769e-05 prot_P09110 [extracellular] + 1.8769e-05 prot_Q9ULV0 [extracellular] → acetyl-CoA [peroxisome] + omega-COOH-dinor-LTE4-CoA [peroxisome]
   Genes: ACAA1 and MYO5B

23. (arm)
   O2 + omega-COOH-dinor-LTE4-CoA → pmet_HMR_1296  (peroxisome)
   Genes: ACOX3 or ACOX1

24. (No1)
   12.8601 prot_O15254 [extracellular] + pmet_HMR_1296 [peroxisome] → 18-COOH-(16E)-dinor-LTE5-CoA [peroxisome] + 7 H+ [peroxisome]
   Genes: ACOX3

25. (reversible) (arm)
   18-COOH-(16E)-dinor-LTE5-CoA + H+ + NADPH → pmet_HMR_1297_REV  (peroxisome)
   Genes: DECR1 or DECR2 or ENSG00000274296

26. (reversible) (No1)
   2.924e-05 prot_Q16698 [extracellular] + pmet_HMR_1297_REV [peroxisome] → 18-COOH-(15E)-dinor-LTE4-CoA [peroxisome] + NADP+ [peroxisome]
   Genes: DECR1

27. (arm)
   18-COOH-(15E)-dinor-LTE4-CoA + NADP+ → pmet_HMR_1297  (peroxisome)
   Genes: DECR1 or DECR2 or ENSG00000274296

28. (No1)
   6.4094e-05 prot_Q16698 [extracellular] + pmet_HMR_1297 [peroxisome] → 18-COOH-(16E)-dinor-LTE5-CoA [peroxisome] + H+ [peroxisome] + NADPH [peroxisome]
   Genes: DECR1

29. (No2)
   6.4094e-05 prot_Q9NUI1 [extracellular] + pmet_HMR_1297 [peroxisome] → 18-COOH-(16E)-dinor-LTE5-CoA [peroxisome] + H+ [peroxisome] + NADPH [peroxisome]
   Genes: DECR2

30. (reversible) (No1)
   18-COOH-(15E)-dinor-LTE4-CoA [peroxisome] + 1.5288e-07 prot_P40939 [extracellular] + 1.5288e-07 prot_Q08426 [extracellular] + 1.5288e-07 prot_O75521 [extracellular] + 1.5288e-07 prot_P42126 [extracellular] → 16e-18-oxo-18-CoA-dinor-LTE4 [peroxisome]
   Genes: HADHA and EHHADH and ECI1 and ECI2

31. (No1)
   16e-18-oxo-18-CoA-dinor-LTE4 [peroxisome] + 1.5288e-07 prot_P40939 [extracellular] + 1.5288e-07 prot_Q08426 [extracellular] + 1.5288e-07 prot_O75521 [extracellular] + 1.5288e-07 prot_P42126 [extracellular] → 18-COOH-(15E)-dinor-LTE4-CoA [peroxisome]
   Genes: HADHA and EHHADH and ECI1 and ECI2

32. (No1)
   16e-18-oxo-18-CoA-dinor-LTE4 [peroxisome] + H2O [peroxisome] + 1.5288e-07 prot_P40939 [extracellular] + 1.5288e-07 prot_Q08426 [extracellular] + 1.5288e-07 prot_O75521 [extracellular] + 1.5288e-07 prot_P42126 [extracellular] → 16(S)-hydroxy-18-oxo-18-CoA-LTE4 [peroxisome]
   Genes: HADHA and EHHADH and ECI1 and ECI2

33. (No1)
   16(S)-hydroxy-18-oxo-18-CoA-LTE4 [peroxisome] + NAD+ [peroxisome] + 1.5288e-07 prot_Q08426 [extracellular] + 1.5288e-07 prot_P09110 [extracellular] + 1.5288e-07 prot_P51659 [extracellular] → 16,18-oxo-18-CoA-dinor-LTE4 [peroxisome] + H+ [peroxisome] + NADH [peroxisome]
   Genes: ACAA1 and EHHADH and HSD17B4

34. (No1)
   16e-18-oxo-18-CoA-dinor-LTE4 [peroxisome] + CoA [peroxisome] + 1.8769e-05 prot_P09110 [extracellular] + 1.8769e-05 prot_Q9ULV0 [extracellular] → acetyl-CoA [peroxisome] + 5 H+ [peroxisome] + omega-COOH-tetranor-LTE3-CoA [peroxisome]
   Genes: ACAA1 and MYO5B

35. (arm)
   H2O + omega-COOH-tetranor-LTE3-CoA → pmet_HMR_1302  (peroxisome)
   Genes: ACOT8 or BAAT or ENSG00000276559

36. (No1)
   1.5964e-07 prot_O14734 [extracellular] + pmet_HMR_1302 [peroxisome] → CoA [peroxisome] + omega-COOH-tetranor-LTE3 [peroxisome]
   Genes: ACOT8

37. (No2)
   8.4175e-07 prot_Q14032 [extracellular] + pmet_HMR_1302 [peroxisome] → CoA [peroxisome] + omega-COOH-tetranor-LTE3 [peroxisome]
   Genes: BAAT

38. (arm)
   5 H+ + O2 + omega-COOH-tetranor-LTE3-CoA → pmet_HMR_1303  (peroxisome)
   Genes: ACOX3 or ACOX1

39. (No1)
   12.8601 prot_O15254 [extracellular] + pmet_HMR_1303 [peroxisome] → (13E)-tetranor-16-oxo-16-CoA-LTE4 [peroxisome] + H2O2 [peroxisome]
   Genes: ACOX3

40. (arm)
   (13E)-tetranor-16-oxo-16-CoA-LTE4 + H2O → pmet_HMR_1304  (peroxisome)
   Genes: ACOT7 or ACOT2 or BAAT or ACOT4 or ACOT1 or ACOT6 or ENSG00000276559

41. (No1)
   8.4175e-07 prot_O00154 [extracellular] + pmet_HMR_1304 [peroxisome] → (13E)-tetranor-16-carboxy-LTE4 [peroxisome] + CoA [peroxisome] + H+ [peroxisome]
   Genes: ACOT7

42. (No2)
   8.4175e-07 prot_P49753 [extracellular] + pmet_HMR_1304 [peroxisome] → (13E)-tetranor-16-carboxy-LTE4 [peroxisome] + CoA [peroxisome] + H+ [peroxisome]
   Genes: ACOT2

43. (No3)
   8.4175e-07 prot_Q14032 [extracellular] + pmet_HMR_1304 [peroxisome] → (13E)-tetranor-16-carboxy-LTE4 [peroxisome] + CoA [peroxisome] + H+ [peroxisome]
   Genes: BAAT

44. (No4)
   8.4175e-07 prot_Q8N9L9 [extracellular] + pmet_HMR_1304 [peroxisome] → (13E)-tetranor-16-carboxy-LTE4 [peroxisome] + CoA [peroxisome] + H+ [peroxisome]
   Genes: ACOT4

45. (No5)
   8.4175e-07 prot_Q86TX2 [extracellular] + pmet_HMR_1304 [peroxisome] → (13E)-tetranor-16-carboxy-LTE4 [peroxisome] + CoA [peroxisome] + H+ [peroxisome]
   Genes: ACOT1

46. (No6)
   1.5964e-07 prot_Q3I5F7 [extracellular] + pmet_HMR_1304 [peroxisome] → (13E)-tetranor-16-carboxy-LTE4 [peroxisome] + CoA [peroxisome] + H+ [peroxisome]
   Genes: ACOT6

47. (No2)
   12.8601 prot_Q15067 [extracellular] + pmet_HMR_1303 [peroxisome] → (13E)-tetranor-16-oxo-16-CoA-LTE4 [peroxisome] + H2O2 [peroxisome]
   Genes: ACOX1

48. (reversible) (No2)
   2.924e-05 prot_Q9NUI1 [extracellular] + pmet_HMR_1297_REV [peroxisome] → 18-COOH-(15E)-dinor-LTE4-CoA [peroxisome] + NADP+ [peroxisome]
   Genes: DECR2

49. (No2)
   12.8601 prot_Q15067 [extracellular] + pmet_HMR_1296 [peroxisome] → 18-COOH-(16E)-dinor-LTE5-CoA [peroxisome] + 7 H+ [peroxisome]
   Genes: ACOX1

50. (reversible) (arm)
   H2O + omega-COOH-dinor-LTE4-CoA → pmet_HMR_1295_REV  (peroxisome)
   Genes: ACOT7 or ACOT2 or BAAT or ACOT4 or ACOT1 or ACOT6 or ENSG00000276559

51. (reversible) (No1)
   8.4175e-07 prot_O00154 [extracellular] + pmet_HMR_1295_REV [peroxisome] → 18-COOH-LTE4 [peroxisome] + CoA [peroxisome] + H+ [peroxisome]
   Genes: ACOT7

52. (arm)
   18-COOH-LTE4 + CoA + H+ → pmet_HMR_1295  (peroxisome)
   Genes: ACOT7 or ACOT2 or BAAT or ACOT4 or ACOT1 or ACOT6 or ENSG00000276559

53. (No1)
   8.4175e-07 prot_O00154 [extracellular] + pmet_HMR_1295 [peroxisome] → H2O [peroxisome] + omega-COOH-dinor-LTE4-CoA [peroxisome]
   Genes: ACOT7

54. (No2)
   8.4175e-07 prot_P49753 [extracellular] + pmet_HMR_1295 [peroxisome] → H2O [peroxisome] + omega-COOH-dinor-LTE4-CoA [peroxisome]
   Genes: ACOT2

55. (No3)
   8.4175e-07 prot_Q14032 [extracellular] + pmet_HMR_1295 [peroxisome] → H2O [peroxisome] + omega-COOH-dinor-LTE4-CoA [peroxisome]
   Genes: BAAT

56. (No4)
   8.4175e-07 prot_Q8N9L9 [extracellular] + pmet_HMR_1295 [peroxisome] → H2O [peroxisome] + omega-COOH-dinor-LTE4-CoA [peroxisome]
   Genes: ACOT4

57. (No5)
   8.4175e-07 prot_Q86TX2 [extracellular] + pmet_HMR_1295 [peroxisome] → H2O [peroxisome] + omega-COOH-dinor-LTE4-CoA [peroxisome]
   Genes: ACOT1

58. (No6)
   1.5964e-07 prot_Q3I5F7 [extracellular] + pmet_HMR_1295 [peroxisome] → H2O [peroxisome] + omega-COOH-dinor-LTE4-CoA [peroxisome]
   Genes: ACOT6

59. (reversible) (No2)
   8.4175e-07 prot_P49753 [extracellular] + pmet_HMR_1295_REV [peroxisome] → 18-COOH-LTE4 [peroxisome] + CoA [peroxisome] + H+ [peroxisome]
   Genes: ACOT2

60. (reversible) (No3)
   8.4175e-07 prot_Q14032 [extracellular] + pmet_HMR_1295_REV [peroxisome] → 18-COOH-LTE4 [peroxisome] + CoA [peroxisome] + H+ [peroxisome]
   Genes: BAAT

61. (reversible) (No4)
   8.4175e-07 prot_Q8N9L9 [extracellular] + pmet_HMR_1295_REV [peroxisome] → 18-COOH-LTE4 [peroxisome] + CoA [peroxisome] + H+ [peroxisome]
   Genes: ACOT4

62. (reversible) (No5)
   8.4175e-07 prot_Q86TX2 [extracellular] + pmet_HMR_1295_REV [peroxisome] → 18-COOH-LTE4 [peroxisome] + CoA [peroxisome] + H+ [peroxisome]
   Genes: ACOT1

63. (reversible) (No6)
   1.5964e-07 prot_Q3I5F7 [extracellular] + pmet_HMR_1295_REV [peroxisome] → 18-COOH-LTE4 [peroxisome] + CoA [peroxisome] + H+ [peroxisome]
   Genes: ACOT6

64. (No2)
   12.8601 prot_Q15067 [extracellular] + pmet_HMR_1291 [peroxisome] → (18E)-20-oxo-20-CoA-LTE4 [peroxisome] + H2O2 [peroxisome]
   Genes: ACOX1

65. (reversible) (No2)
   0.0095785 prot_Q96GR2 [extracellular] + pmet_HMR_1290_REV [peroxisome] → 20-COOH-LTE4-CoA [peroxisome] + AMP [peroxisome] + PPi [peroxisome]
   Genes: ACSBG1

66. (reversible) (No3)
   0.0095785 prot_O95573 [extracellular] + pmet_HMR_1290_REV [peroxisome] → 20-COOH-LTE4-CoA [peroxisome] + AMP [peroxisome] + PPi [peroxisome]
   Genes: ACSL3

67. (reversible) (No4)
   0.0095785 prot_Q5FVE4 [extracellular] + pmet_HMR_1290_REV [peroxisome] → 20-COOH-LTE4-CoA [peroxisome] + AMP [peroxisome] + PPi [peroxisome]
   Genes: ACSBG2

68. (reversible) (No5)
   0.0095785 prot_O14975 [extracellular] + pmet_HMR_1290_REV [peroxisome] → 20-COOH-LTE4-CoA [peroxisome] + AMP [peroxisome] + PPi [peroxisome]
   Genes: SLC27A2

69. (reversible) (No6)
   0.0095785 prot_P33121 [extracellular] + pmet_HMR_1290_REV [peroxisome] → 20-COOH-LTE4-CoA [peroxisome] + AMP [peroxisome] + PPi [peroxisome]
   Genes: ACSL1

70. (reversible) (No7)
   0.0095785 prot_Q9UKU0 [extracellular] + pmet_HMR_1290_REV [peroxisome] → 20-COOH-LTE4-CoA [peroxisome] + AMP [peroxisome] + PPi [peroxisome]
   Genes: ACSL6

71. (reversible) (No8)
   0.0095785 prot_Q9ULC5 [extracellular] + pmet_HMR_1290_REV [peroxisome] → 20-COOH-LTE4-CoA [peroxisome] + AMP [peroxisome] + PPi [peroxisome]
   Genes: ACSL5

72. (reversible) (No9)
   0.0095785 prot_A0A087WXM9 [extracellular] + pmet_HMR_1290_REV [peroxisome] → 20-COOH-LTE4-CoA [peroxisome] + AMP [peroxisome] + PPi [peroxisome]
   Genes: MEIKIN

73. (No2)
   7.9365e-05 prot_P05091 [extracellular] + pmet_HMR_1289 [peroxisome] → 20-COOH-LTE4 [peroxisome] + 2 H+ [peroxisome] + NADH [peroxisome]
   Genes: ALDH2

74. (No3)
   7.9365e-05 prot_P30837 [extracellular] + pmet_HMR_1289 [peroxisome] → 20-COOH-LTE4 [peroxisome] + 2 H+ [peroxisome] + NADH [peroxisome]
   Genes: ALDH1B1

75. (No4)
   7.9365e-05 prot_P49189 [extracellular] + pmet_HMR_1289 [peroxisome] → 20-COOH-LTE4 [peroxisome] + 2 H+ [peroxisome] + NADH [peroxisome]
   Genes: ALDH9A1

76. (No5)
   7.9365e-05 prot_P49419 [extracellular] + pmet_HMR_1289 [peroxisome] → 20-COOH-LTE4 [peroxisome] + 2 H+ [peroxisome] + NADH [peroxisome]
   Genes: ALDH7A1

77. (No2)
   0.00038742 prot_P28332 [extracellular] + pmet_HMR_1288 [peroxisome] → 20-oxo-LTE4 [peroxisome] + H+ [peroxisome] + NADH [peroxisome]
   Genes: ADH6

78. (No3)
   0.00038742 prot_P07327 [extracellular] + pmet_HMR_1288 [peroxisome] → 20-oxo-LTE4 [peroxisome] + H+ [peroxisome] + NADH [peroxisome]
   Genes: ADH1A

79. (No4)
   0.00038742 prot_P40394 [extracellular] + pmet_HMR_1288 [peroxisome] → 20-oxo-LTE4 [peroxisome] + H+ [peroxisome] + NADH [peroxisome]
   Genes: ADH7

80. (No5)
   0.00038742 prot_P00325 [extracellular] + pmet_HMR_1288 [peroxisome] → 20-oxo-LTE4 [peroxisome] + H+ [peroxisome] + NADH [peroxisome]
   Genes: ADH1B

81. (No6)
   1.5288e-07 prot_P11766 [extracellular] + pmet_HMR_1288 [peroxisome] → 20-oxo-LTE4 [peroxisome] + H+ [peroxisome] + NADH [peroxisome]
   Genes: ADH5

82. (No7)
   0.00038742 prot_P08319 [extracellular] + pmet_HMR_1288 [peroxisome] → 20-oxo-LTE4 [peroxisome] + H+ [peroxisome] + NADH [peroxisome]
   Genes: ADH4

83. (No8)
   0.00038742 prot_P00326 [extracellular] + pmet_HMR_1288 [peroxisome] → 20-oxo-LTE4 [peroxisome] + H+ [peroxisome] + NADH [peroxisome]
   Genes: ADH1C

84. (arm)
   H+ + leukotriene C4 → pmet_HMR_1084  (extracellular)
   Genes: GGT5 or GGT1 or GGTLC2 or GGT7 or ENSG00000133475 or GGTLC1 or GGT6

85. (No1)
   2.4155e-07 prot_P36269 + pmet_HMR_1084 → 5-L-gamma-glutamyl + LTD4  (extracellular)
   Genes: GGT5

86. (arm)
   H2O + LTD4 → pmet_HMR_1085  (extracellular)
   Genes: DPEP1 or DPEP3 or DPEP2

87. (No1)
   pmet_HMR_1085 + 1.9841e-07 prot_P16444 → glycine + leukotriene E4  (extracellular)
   Genes: DPEP1

88. (No2)
   pmet_HMR_1085 + 1.9841e-07 prot_Q9H4B8 → glycine + leukotriene E4  (extracellular)
   Genes: DPEP3

89. (No3)
   pmet_HMR_1085 + 1.9841e-07 prot_Q9H4A9 → glycine + leukotriene E4  (extracellular)
   Genes: DPEP2

90. (No2)
   2.4155e-07 prot_P19440 + pmet_HMR_1084 → 5-L-gamma-glutamyl + LTD4  (extracellular)
   Genes: GGT1

91. (No3)
   2.4155e-07 prot_Q14390 + pmet_HMR_1084 → 5-L-gamma-glutamyl + LTD4  (extracellular)
   Genes: GGTLC2

92. (No4)
   2.4155e-07 prot_Q9UJ14 + pmet_HMR_1084 → 5-L-gamma-glutamyl + LTD4  (extracellular)
   Genes: GGT7

93. (No5)
   2.4155e-07 prot_P36268 + pmet_HMR_1084 → 5-L-gamma-glutamyl + LTD4  (extracellular)
   Genes: ENSG00000133475

94. (No6)
   2.4155e-07 prot_Q9BX51 + pmet_HMR_1084 → 5-L-gamma-glutamyl + LTD4  (extracellular)
   Genes: GGTLC1

95. (No7)
   2.4155e-07 prot_Q6P531 + pmet_HMR_1084 → 5-L-gamma-glutamyl + LTD4  (extracellular)
   Genes: GGT6

96. (arm)
   H+ + leukotriene A4 + NADPH + O2 → pmet_HMR_1096  (nucleus)
   Genes: ALOX5 or ALOX12 or ENSG00000275565

97. (No1)
   0.034722 prot_P09917 [extracellular] + pmet_HMR_1096 [nucleus] → 5,6-epoxytetraene [nucleus] + H2O [nucleus] + NADP+ [nucleus]
   Genes: ALOX5

98. (No2)
   2.1204e-05 prot_P18054 [extracellular] + pmet_HMR_1096 [nucleus] → 5,6-epoxytetraene [nucleus] + H2O [nucleus] + NADP+ [nucleus]
   Genes: ALOX12

99. (arm)
   leukotriene B4 + NAD+ → pmet_HMR_1101  (mitochondria)
   Genes: DHRS4 or CBR1 or CBR3 or ENSG00000284807

100. (No1)
   1.1292e-06 prot_Q9BTZ2 [extracellular] + pmet_HMR_1101 [mitochondria] → 12-keto-LTB4 [mitochondria] + H+ [mitochondria] + NADH [mitochondria]
   Genes: DHRS4

101. (arm)
   12-keto-LTB4 + GSH → pmet_HMR_1120  (mitochondria)
   Genes: MGST1 or GSTO2 or GSTP1 or MGST2 or GSTT2 or GSTZ1 or GSTT2B or GSTM1 or GSTM5 or GSTM3 or MGST3 or PTGES or GSTO1 or HPGDS or GSTM4 or GSTA4 or GSTA3 or GSTA5 or GSTK1 or GSTM2 or GSTA1 or GSTA2 or GSTT1

102. (No1)
   2.0276e-07 prot_P10620 [extracellular] + pmet_HMR_1120 [mitochondria] → 12-oxo-c-LTB3 [mitochondria]
   Genes: MGST1

103. (reversible) (arm)
   12-oxo-c-LTB3 → pmet_HMR_1120_REV  (mitochondria)
   Genes: MGST1 or GSTO2 or GSTP1 or MGST2 or GSTT2 or GSTZ1 or GSTT2B or GSTM1 or GSTM5 or GSTM3 or MGST3 or PTGES or GSTO1 or HPGDS or GSTM4 or GSTA4 or GSTA3 or GSTA5 or GSTK1 or GSTM2 or GSTA1 or GSTA2 or GSTT1

104. (reversible) (No1)
   2.8935e-08 prot_P10620 [extracellular] + pmet_HMR_1120_REV [mitochondria] → 12-keto-LTB4 [mitochondria] + GSH [mitochondria]
   Genes: MGST1

105. (arm)
   12-keto-LTB4 + H+ + NADH → pmet_HMR_1229  (mitochondria)
   Genes: PTGR1 or HSD17B12 or TECRL

106. (No1)
   3.7037e-06 prot_Q14914 [extracellular] + pmet_HMR_1229 [mitochondria] → 10,11-dihydro-12-oxo-LTB4 [mitochondria] + NAD+ [mitochondria]
   Genes: PTGR1

107. (arm)
   10,11-dihydro-12-oxo-LTB4 + H+ + NADPH → pmet_HMR_1232  (mitochondria)
   Genes: DHRS4 or CBR1 or CBR3 or ENSG00000284807

108. (No1)
   1.5518e-06 prot_Q9BTZ2 [extracellular] + pmet_HMR_1232 [mitochondria] → 10,11-dihydro-LTB4 [mitochondria] + NADP+ [mitochondria]
   Genes: DHRS4

109. (reversible) (arm)
   10,11-dihydro-LTB4 + ATP + CoA → pmet_HMR_1264_REV  (mitochondria)
   Genes: ACSL4 or ACSBG1 or ACSL3 or ACSBG2 or SLC27A2 or ACSL1 or ACSL6 or ACSL5 or MEIKIN

110. (reversible) (No1)
   0.0095785 prot_O60488 [extracellular] + pmet_HMR_1264_REV [mitochondria] → 10,11-dihydro-LTB4-CoA [mitochondria] + AMP [mitochondria] + PPi [mitochondria]
   Genes: ACSL4

111. (arm)
   10,11-dihydro-LTB4-CoA + AMP + PPi → pmet_HMR_1264  (mitochondria)
   Genes: ACSL4 or ACSBG1 or ACSL3 or ACSBG2 or SLC27A2 or ACSL1 or ACSL6 or ACSL5 or MEIKIN

112. (No1)
   0.00023148 prot_O60488 [extracellular] + pmet_HMR_1264 [mitochondria] → 10,11-dihydro-LTB4 [mitochondria] + ATP [mitochondria] + CoA [mitochondria]
   Genes: ACSL4

113. (No2)
   0.00023148 prot_Q96GR2 [extracellular] + pmet_HMR_1264 [mitochondria] → 10,11-dihydro-LTB4 [mitochondria] + ATP [mitochondria] + CoA [mitochondria]
   Genes: ACSBG1

114. (No3)
   0.00023148 prot_O95573 [extracellular] + pmet_HMR_1264 [mitochondria] → 10,11-dihydro-LTB4 [mitochondria] + ATP [mitochondria] + CoA [mitochondria]
   Genes: ACSL3

115. (No4)
   0.00023148 prot_Q5FVE4 [extracellular] + pmet_HMR_1264 [mitochondria] → 10,11-dihydro-LTB4 [mitochondria] + ATP [mitochondria] + CoA [mitochondria]
   Genes: ACSBG2

116. (No5)
   0.00023148 prot_O14975 [extracellular] + pmet_HMR_1264 [mitochondria] → 10,11-dihydro-LTB4 [mitochondria] + ATP [mitochondria] + CoA [mitochondria]
   Genes: SLC27A2

117. (No6)
   0.00023148 prot_P33121 [extracellular] + pmet_HMR_1264 [mitochondria] → 10,11-dihydro-LTB4 [mitochondria] + ATP [mitochondria] + CoA [mitochondria]
   Genes: ACSL1

118. (No7)
   0.00023148 prot_Q9UKU0 [extracellular] + pmet_HMR_1264 [mitochondria] → 10,11-dihydro-LTB4 [mitochondria] + ATP [mitochondria] + CoA [mitochondria]
   Genes: ACSL6

119. (No8)
   0.00023148 prot_Q9ULC5 [extracellular] + pmet_HMR_1264 [mitochondria] → 10,11-dihydro-LTB4 [mitochondria] + ATP [mitochondria] + CoA [mitochondria]
   Genes: ACSL5

120. (No9)
   0.00023148 prot_A0A087WXM9 [extracellular] + pmet_HMR_1264 [mitochondria] → 10,11-dihydro-LTB4 [mitochondria] + ATP [mitochondria] + CoA [mitochondria]
   Genes: MEIKIN

121. (arm)
   10,11-dihydro-LTB4-CoA + O2 → pmet_HMR_1270  (mitochondria)
   Genes: ACOX3 or ACOX1

122. (No1)
   12.8601 prot_O15254 [extracellular] + pmet_HMR_1270 [mitochondria] → 5(S),12(R)-dihydroxy-eicosa-2,8-trans-6,14-cis-tetraenoyl-CoA [mitochondria] + H2O2 [mitochondria]
   Genes: ACOX3

123. (No1)
   5(S),12(R)-dihydroxy-eicosa-2,8-trans-6,14-cis-tetraenoyl-CoA [mitochondria] + H2O [mitochondria] + 4.9017e-08 prot_P30084 [extracellular] + 4.9017e-08 prot_P40939 [extracellular] + 4.9017e-08 prot_Q08426 [extracellular] → 3(S),5(S),12(R)-trihydroxy-eicosa-8-trans-6,14-cis-trienoyl-CoA [mitochondria]
   Genes: HADHA and EHHADH and ECHS1

124. (No1)
   3(S),5(S),12(R)-trihydroxy-eicosa-8-trans-6,14-cis-trienoyl-CoA [mitochondria] + NAD+ [mitochondria] + 1.5288e-07 prot_P40939 [extracellular] + 1.5288e-07 prot_Q16836 [extracellular] + 1.5288e-07 prot_Q99714 [extracellular] → 3-oxo-5(S),12(R)-dihydroxy-eicosa-8-trans-6,14-cis-trienoyl-CoA [mitochondria] + H+ [mitochondria] + NADH [mitochondria]
   Genes: HSD17B10 and HADHA and HADH

125. (No1)
   3-oxo-5(S),12(R)-dihydroxy-eicosa-8-trans-6,14-cis-trienoyl-CoA [mitochondria] + CoA [mitochondria] + 1.8769e-05 prot_P40939 [extracellular] + 1.8769e-05 prot_P42765 [extracellular] + 1.8769e-05 prot_P55084 [extracellular] → 3(S),10(R)-OH-octadeca-6-trans-4,12-cis-trienoyl-CoA [mitochondria] + acetyl-CoA [mitochondria]
   Genes: HADHA and HADHB and ACAA2

126. (arm)
   3(S),10(R)-OH-octadeca-6-trans-4,12-cis-trienoyl-CoA + H2O → pmet_HMR_1278  (mitochondria)
   Genes: ACOT7 or ACOT2 or BAAT or ACOT4 or ACOT1 or ACOT6 or ENSG00000276559

127. (No1)
   8.4175e-07 prot_O00154 [extracellular] + pmet_HMR_1278 [mitochondria] → 3(S),10(R)-OH-octadeca-6-trans-4,12-cis-trienoate [mitochondria] + CoA [mitochondria] + H+ [mitochondria]
   Genes: ACOT7

128. (No2)
   8.4175e-07 prot_P49753 [extracellular] + pmet_HMR_1278 [mitochondria] → 3(S),10(R)-OH-octadeca-6-trans-4,12-cis-trienoate [mitochondria] + CoA [mitochondria] + H+ [mitochondria]
   Genes: ACOT2

129. (No3)
   8.4175e-07 prot_Q14032 [extracellular] + pmet_HMR_1278 [mitochondria] → 3(S),10(R)-OH-octadeca-6-trans-4,12-cis-trienoate [mitochondria] + CoA [mitochondria] + H+ [mitochondria]
   Genes: BAAT

130. (No4)
   8.4175e-07 prot_Q8N9L9 [extracellular] + pmet_HMR_1278 [mitochondria] → 3(S),10(R)-OH-octadeca-6-trans-4,12-cis-trienoate [mitochondria] + CoA [mitochondria] + H+ [mitochondria]
   Genes: ACOT4

131. (No5)
   8.4175e-07 prot_Q86TX2 [extracellular] + pmet_HMR_1278 [mitochondria] → 3(S),10(R)-OH-octadeca-6-trans-4,12-cis-trienoate [mitochondria] + CoA [mitochondria] + H+ [mitochondria]
   Genes: ACOT1

132. (No6)
   1.5964e-07 prot_Q3I5F7 [extracellular] + pmet_HMR_1278 [mitochondria] → 3(S),10(R)-OH-octadeca-6-trans-4,12-cis-trienoate [mitochondria] + CoA [mitochondria] + H+ [mitochondria]
   Genes: ACOT6

133. (No2)
   12.8601 prot_Q15067 [extracellular] + pmet_HMR_1270 [mitochondria] → 5(S),12(R)-dihydroxy-eicosa-2,8-trans-6,14-cis-tetraenoyl-CoA [mitochondria] + H2O2 [mitochondria]
   Genes: ACOX1

134. (reversible) (No2)
   0.0095785 prot_Q96GR2 [extracellular] + pmet_HMR_1264_REV [mitochondria] → 10,11-dihydro-LTB4-CoA [mitochondria] + AMP [mitochondria] + PPi [mitochondria]
   Genes: ACSBG1

135. (reversible) (No3)
   0.0095785 prot_O95573 [extracellular] + pmet_HMR_1264_REV [mitochondria] → 10,11-dihydro-LTB4-CoA [mitochondria] + AMP [mitochondria] + PPi [mitochondria]
   Genes: ACSL3

136. (reversible) (No4)
   0.0095785 prot_Q5FVE4 [extracellular] + pmet_HMR_1264_REV [mitochondria] → 10,11-dihydro-LTB4-CoA [mitochondria] + AMP [mitochondria] + PPi [mitochondria]
   Genes: ACSBG2

137. (reversible) (No5)
   0.0095785 prot_O14975 [extracellular] + pmet_HMR_1264_REV [mitochondria] → 10,11-dihydro-LTB4-CoA [mitochondria] + AMP [mitochondria] + PPi [mitochondria]
   Genes: SLC27A2

138. (reversible) (No6)
   0.0095785 prot_P33121 [extracellular] + pmet_HMR_1264_REV [mitochondria] → 10,11-dihydro-LTB4-CoA [mitochondria] + AMP [mitochondria] + PPi [mitochondria]
   Genes: ACSL1

139. (reversible) (No7)
   0.0095785 prot_Q9UKU0 [extracellular] + pmet_HMR_1264_REV [mitochondria] → 10,11-dihydro-LTB4-CoA [mitochondria] + AMP [mitochondria] + PPi [mitochondria]
   Genes: ACSL6

140. (reversible) (No8)
   0.0095785 prot_Q9ULC5 [extracellular] + pmet_HMR_1264_REV [mitochondria] → 10,11-dihydro-LTB4-CoA [mitochondria] + AMP [mitochondria] + PPi [mitochondria]
   Genes: ACSL5

141. (reversible) (No9)
   0.0095785 prot_A0A087WXM9 [extracellular] + pmet_HMR_1264_REV [mitochondria] → 10,11-dihydro-LTB4-CoA [mitochondria] + AMP [mitochondria] + PPi [mitochondria]
   Genes: MEIKIN

142. (No2)
   1.5518e-06 prot_P16152 [extracellular] + pmet_HMR_1232 [mitochondria] → 10,11-dihydro-LTB4 [mitochondria] + NADP+ [mitochondria]
   Genes: CBR1

143. (No3)
   1.5518e-06 prot_O75828 [extracellular] + pmet_HMR_1232 [mitochondria] → 10,11-dihydro-LTB4 [mitochondria] + NADP+ [mitochondria]
   Genes: CBR3

144. (reversible) (arm)
   10,11-dihydro-12-oxo-LTB4 + H+ + NADPH → pmet_HMR_1281_REV  (mitochondria)
   Genes: DHRS4 or CBR1 or CBR3 or ENSG00000284807

145. (reversible) (No1)
   1.5518e-06 prot_Q9BTZ2 [extracellular] + pmet_HMR_1281_REV [mitochondria] → 10,11-dihydro-12-epi-LTB4 [mitochondria] + NADP+ [mitochondria]
   Genes: DHRS4

146. (arm)
   10,11-dihydro-12-epi-LTB4 + NADP+ → pmet_HMR_1281  (mitochondria)
   Genes: DHRS4 or CBR1 or CBR3 or ENSG00000284807

147. (No1)
   1.1431e-06 prot_Q9BTZ2 [extracellular] + pmet_HMR_1281 [mitochondria] → 10,11-dihydro-12-oxo-LTB4 [mitochondria] + H+ [mitochondria] + NADPH [mitochondria]
   Genes: DHRS4

148. (No2)
   1.1431e-06 prot_P16152 [extracellular] + pmet_HMR_1281 [mitochondria] → 10,11-dihydro-12-oxo-LTB4 [mitochondria] + H+ [mitochondria] + NADPH [mitochondria]
   Genes: CBR1

149. (No3)
   1.1431e-06 prot_O75828 [extracellular] + pmet_HMR_1281 [mitochondria] → 10,11-dihydro-12-oxo-LTB4 [mitochondria] + H+ [mitochondria] + NADPH [mitochondria]
   Genes: CBR3

150. (reversible) (No2)
   1.5518e-06 prot_P16152 [extracellular] + pmet_HMR_1281_REV [mitochondria] → 10,11-dihydro-12-epi-LTB4 [mitochondria] + NADP+ [mitochondria]
   Genes: CBR1

151. (reversible) (No3)
   1.5518e-06 prot_O75828 [extracellular] + pmet_HMR_1281_REV [mitochondria] → 10,11-dihydro-12-epi-LTB4 [mitochondria] + NADP+ [mitochondria]
   Genes: CBR3

152. (No2)
   4.7893e-05 prot_Q53GQ0 [extracellular] + pmet_HMR_1229 [mitochondria] → 10,11-dihydro-12-oxo-LTB4 [mitochondria] + NAD+ [mitochondria]
   Genes: HSD17B12

153. (No3)
   4.9603e-05 prot_Q5HYJ1 [extracellular] + pmet_HMR_1229 [mitochondria] → 10,11-dihydro-12-oxo-LTB4 [mitochondria] + NAD+ [mitochondria]
   Genes: TECRL

154. (reversible) (No2)
   2.8935e-08 prot_Q9H4Y5 [extracellular] + pmet_HMR_1120_REV [mitochondria] → 12-keto-LTB4 [mitochondria] + GSH [mitochondria]
   Genes: GSTO2

155. (reversible) (No3)
   2.8935e-08 prot_P09211 [extracellular] + pmet_HMR_1120_REV [mitochondria] → 12-keto-LTB4 [mitochondria] + GSH [mitochondria]
   Genes: GSTP1

156. (reversible) (No4)
   2.8935e-08 prot_Q99735 [extracellular] + pmet_HMR_1120_REV [mitochondria] → 12-keto-LTB4 [mitochondria] + GSH [mitochondria]
   Genes: MGST2

157. (reversible) (No5)
   2.8935e-08 prot_O43708 [extracellular] + pmet_HMR_1120_REV [mitochondria] → 12-keto-LTB4 [mitochondria] + GSH [mitochondria]
   Genes: GSTZ1

158. (reversible) (No6)
   2.8935e-08 prot_P0CG30 [extracellular] + pmet_HMR_1120_REV [mitochondria] → 12-keto-LTB4 [mitochondria] + GSH [mitochondria]
   Genes: GSTT2B

159. (reversible) (No7)
   2.8935e-08 prot_P09488 [extracellular] + pmet_HMR_1120_REV [mitochondria] → 12-keto-LTB4 [mitochondria] + GSH [mitochondria]
   Genes: GSTM1

160. (reversible) (No8)
   2.8935e-08 prot_P46439 [extracellular] + pmet_HMR_1120_REV [mitochondria] → 12-keto-LTB4 [mitochondria] + GSH [mitochondria]
   Genes: GSTM5

161. (reversible) (No9)
   2.8935e-08 prot_P21266 [extracellular] + pmet_HMR_1120_REV [mitochondria] → 12-keto-LTB4 [mitochondria] + GSH [mitochondria]
   Genes: GSTM3

162. (reversible) (No10)
   2.8935e-08 prot_O14880 [extracellular] + pmet_HMR_1120_REV [mitochondria] → 12-keto-LTB4 [mitochondria] + GSH [mitochondria]
   Genes: MGST3

163. (reversible) (No11)
   3.7037e-06 prot_O14684 [extracellular] + pmet_HMR_1120_REV [mitochondria] → 12-keto-LTB4 [mitochondria] + GSH [mitochondria]
   Genes: PTGES

164. (reversible) (No12)
   2.8935e-08 prot_P78417 [extracellular] + pmet_HMR_1120_REV [mitochondria] → 12-keto-LTB4 [mitochondria] + GSH [mitochondria]
   Genes: GSTO1

165. (reversible) (No13)
   2.8935e-08 prot_O60760 [extracellular] + pmet_HMR_1120_REV [mitochondria] → 12-keto-LTB4 [mitochondria] + GSH [mitochondria]
   Genes: HPGDS

166. (reversible) (No14)
   2.8935e-08 prot_Q03013 [extracellular] + pmet_HMR_1120_REV [mitochondria] → 12-keto-LTB4 [mitochondria] + GSH [mitochondria]
   Genes: GSTM4

167. (reversible) (No15)
   2.8935e-08 prot_O15217 [extracellular] + pmet_HMR_1120_REV [mitochondria] → 12-keto-LTB4 [mitochondria] + GSH [mitochondria]
   Genes: GSTA4

168. (reversible) (No16)
   2.8935e-08 prot_Q16772 [extracellular] + pmet_HMR_1120_REV [mitochondria] → 12-keto-LTB4 [mitochondria] + GSH [mitochondria]
   Genes: GSTA3

169. (reversible) (No17)
   2.8935e-08 prot_Q7RTV2 [extracellular] + pmet_HMR_1120_REV [mitochondria] → 12-keto-LTB4 [mitochondria] + GSH [mitochondria]
   Genes: GSTA5

170. (reversible) (No18)
   2.8935e-08 prot_Q9Y2Q3 [extracellular] + pmet_HMR_1120_REV [mitochondria] → 12-keto-LTB4 [mitochondria] + GSH [mitochondria]
   Genes: GSTK1

171. (reversible) (No19)
   2.8935e-08 prot_P28161 [extracellular] + pmet_HMR_1120_REV [mitochondria] → 12-keto-LTB4 [mitochondria] + GSH [mitochondria]
   Genes: GSTM2

172. (reversible) (No20)
   2.8935e-08 prot_P08263 [extracellular] + pmet_HMR_1120_REV [mitochondria] → 12-keto-LTB4 [mitochondria] + GSH [mitochondria]
   Genes: GSTA1

173. (reversible) (No21)
   2.8935e-08 prot_P09210 [extracellular] + pmet_HMR_1120_REV [mitochondria] → 12-keto-LTB4 [mitochondria] + GSH [mitochondria]
   Genes: GSTA2

174. (reversible) (No22)
   2.8935e-08 prot_P30711 [extracellular] + pmet_HMR_1120_REV [mitochondria] → 12-keto-LTB4 [mitochondria] + GSH [mitochondria]
   Genes: GSTT1

175. (reversible) (arm)
   12-oxo-c-LTB3 + H+ + NADPH → pmet_HMR_1124_REV  (mitochondria)
   Genes: DHRS4 or CBR1 or CBR3 or ENSG00000284807

176. (reversible) (No1)
   1.5518e-06 prot_Q9BTZ2 [extracellular] + pmet_HMR_1124_REV [mitochondria] → 10,11-dihydro-12R-hydroxy-LTC4 [mitochondria] + NADP+ [mitochondria]
   Genes: DHRS4

177. (arm)
   10,11-dihydro-12R-hydroxy-LTC4 + NADP+ → pmet_HMR_1124  (mitochondria)
   Genes: DHRS4 or CBR1 or CBR3 or ENSG00000284807

178. (No1)
   1.1431e-06 prot_Q9BTZ2 [extracellular] + pmet_HMR_1124 [mitochondria] → 12-oxo-c-LTB3 [mitochondria] + H+ [mitochondria] + NADPH [mitochondria]
   Genes: DHRS4

179. (No2)
   1.1431e-06 prot_P16152 [extracellular] + pmet_HMR_1124 [mitochondria] → 12-oxo-c-LTB3 [mitochondria] + H+ [mitochondria] + NADPH [mitochondria]
   Genes: CBR1

180. (No3)
   1.1431e-06 prot_O75828 [extracellular] + pmet_HMR_1124 [mitochondria] → 12-oxo-c-LTB3 [mitochondria] + H+ [mitochondria] + NADPH [mitochondria]
   Genes: CBR3

181. (reversible) (No2)
   1.5518e-06 prot_P16152 [extracellular] + pmet_HMR_1124_REV [mitochondria] → 10,11-dihydro-12R-hydroxy-LTC4 [mitochondria] + NADP+ [mitochondria]
   Genes: CBR1

182. (reversible) (No3)
   1.5518e-06 prot_O75828 [extracellular] + pmet_HMR_1124_REV [mitochondria] → 10,11-dihydro-12R-hydroxy-LTC4 [mitochondria] + NADP+ [mitochondria]
   Genes: CBR3

183. (No2)
   2.0276e-07 prot_Q9H4Y5 [extracellular] + pmet_HMR_1120 [mitochondria] → 12-oxo-c-LTB3 [mitochondria]
   Genes: GSTO2

184. (No3)
   2.0276e-07 prot_P09211 [extracellular] + pmet_HMR_1120 [mitochondria] → 12-oxo-c-LTB3 [mitochondria]
   Genes: GSTP1

185. (No4)
   2.0276e-07 prot_Q99735 [extracellular] + pmet_HMR_1120 [mitochondria] → 12-oxo-c-LTB3 [mitochondria]
   Genes: MGST2

186. (No5)
   2.0276e-07 prot_O43708 [extracellular] + pmet_HMR_1120 [mitochondria] → 12-oxo-c-LTB3 [mitochondria]
   Genes: GSTZ1

187. (No6)
   2.0276e-07 prot_P0CG30 [extracellular] + pmet_HMR_1120 [mitochondria] → 12-oxo-c-LTB3 [mitochondria]
   Genes: GSTT2B

188. (No7)
   2.0276e-07 prot_P09488 [extracellular] + pmet_HMR_1120 [mitochondria] → 12-oxo-c-LTB3 [mitochondria]
   Genes: GSTM1

189. (No8)
   2.0276e-07 prot_P46439 [extracellular] + pmet_HMR_1120 [mitochondria] → 12-oxo-c-LTB3 [mitochondria]
   Genes: GSTM5

190. (No9)
   2.0276e-07 prot_P21266 [extracellular] + pmet_HMR_1120 [mitochondria] → 12-oxo-c-LTB3 [mitochondria]
   Genes: GSTM3

191. (No10)
   2.0276e-07 prot_O14880 [extracellular] + pmet_HMR_1120 [mitochondria] → 12-oxo-c-LTB3 [mitochondria]
   Genes: MGST3

192. (No11)
   3.7037e-06 prot_O14684 [extracellular] + pmet_HMR_1120 [mitochondria] → 12-oxo-c-LTB3 [mitochondria]
   Genes: PTGES

193. (No12)
   2.0276e-07 prot_P78417 [extracellular] + pmet_HMR_1120 [mitochondria] → 12-oxo-c-LTB3 [mitochondria]
   Genes: GSTO1

194. (No13)
   2.0276e-07 prot_O60760 [extracellular] + pmet_HMR_1120 [mitochondria] → 12-oxo-c-LTB3 [mitochondria]
   Genes: HPGDS

195. (No14)
   2.0276e-07 prot_Q03013 [extracellular] + pmet_HMR_1120 [mitochondria] → 12-oxo-c-LTB3 [mitochondria]
   Genes: GSTM4

196. (No15)
   2.0276e-07 prot_O15217 [extracellular] + pmet_HMR_1120 [mitochondria] → 12-oxo-c-LTB3 [mitochondria]
   Genes: GSTA4

197. (No16)
   2.0276e-07 prot_Q16772 [extracellular] + pmet_HMR_1120 [mitochondria] → 12-oxo-c-LTB3 [mitochondria]
   Genes: GSTA3

198. (No17)
   2.0276e-07 prot_Q7RTV2 [extracellular] + pmet_HMR_1120 [mitochondria] → 12-oxo-c-LTB3 [mitochondria]
   Genes: GSTA5

199. (No18)
   2.0276e-07 prot_Q9Y2Q3 [extracellular] + pmet_HMR_1120 [mitochondria] → 12-oxo-c-LTB3 [mitochondria]
   Genes: GSTK1

200. (No19)
   2.0276e-07 prot_P28161 [extracellular] + pmet_HMR_1120 [mitochondria] → 12-oxo-c-LTB3 [mitochondria]
   Genes: GSTM2

201. (No20)
   2.0276e-07 prot_P08263 [extracellular] + pmet_HMR_1120 [mitochondria] → 12-oxo-c-LTB3 [mitochondria]
   Genes: GSTA1

202. (No21)
   2.0276e-07 prot_P09210 [extracellular] + pmet_HMR_1120 [mitochondria] → 12-oxo-c-LTB3 [mitochondria]
   Genes: GSTA2

203. (No22)
   2.0276e-07 prot_P30711 [extracellular] + pmet_HMR_1120 [mitochondria] → 12-oxo-c-LTB3 [mitochondria]
   Genes: GSTT1

204. (No2)
   1.1292e-06 prot_P16152 [extracellular] + pmet_HMR_1101 [mitochondria] → 12-keto-LTB4 [mitochondria] + H+ [mitochondria] + NADH [mitochondria]
   Genes: CBR1

205. (No3)
   1.1292e-06 prot_O75828 [extracellular] + pmet_HMR_1101 [mitochondria] → 12-keto-LTB4 [mitochondria] + H+ [mitochondria] + NADH [mitochondria]
   Genes: CBR3

206. (arm)
   leukotriene B4 + NADP+ → pmet_HMR_1102  (mitochondria)
   Genes: DHRS4 or CBR1 or CBR3 or ENSG00000284807